Propanoate metabolism - Allobosea sp. NBC_00550
KEGG pathway bow00640
Organism: Allobosea sp. NBC_00550 (Prokaryotes > Bacteria > Alphaproteobacteria > Allobosea)
The steps and any description are KEGG's general ones. This genome's genes are matched to them by orthology.
Only part of this genome's gene assignments is listed here.
Class: Metabolism > Carbohydrate metabolism

## Propanoyl-CoA metabolism, propanoyl-CoA => succinyl-CoA (module M00741, partly present)
1. Propanoyl-CoA => (S)-Methylmalonyl-CoA. Reaction R01859.
2. (S)-Methylmalonyl-CoA <=> (R)-Methylmalonyl-CoA. (R)-Methylmalonyl-CoA <=> (S)-Methylmalonyl-CoA (R02765, EC 5.1.99.1). Catalysed by methylmalonyl-CoA/ethylmalonyl-CoA epimerase: mce (NWE53_06860).
3. (R)-Methylmalonyl-CoA <=> Succinyl-CoA (R00833, EC 5.4.99.2). Catalysed by methylmalonyl-CoA mutase: scpA (NWE53_00640), NWE53_00650.

## Further reactions
  Propenoyl-CoA <=> 3-Hydroxypropionyl-CoA. 3-Hydroxypropionyl-CoA <=> Propenoyl-CoA + H2O (R03045, EC 4.2.1.17). Catalysed by 3-hydroxyacyl-CoA dehydrogenase / enoyl-CoA hydratase / 3-hydroxybutyryl-CoA epimerase: NWE53_25885.
  (Z)-But-2-ene-1,2,3-tricarboxylate <=> (2S,3R)-3-Hydroxybutane-1,2,3-tricarboxylate. (2S,3R)-3-Hydroxybutane-1,2,3-tricarboxylate <=> (Z)-But-2-ene-1,2,3-tricarboxylate + H2O (R04425, EC 4.2.1.99). Catalysed by aconitate hydratase A / 2-methylisocitrate dehydratase: acnA (NWE53_18705), acnA (NWE53_21695).
  Thiamin diphosphate + 2-Oxobutanoate => 2-(alpha-Hydroxypropyl)thiamine diphosphate. 2-Oxobutanoate + Thiamin diphosphate <=> 2-(alpha-Hydroxypropyl)thiamine diphosphate + CO2 (R10996, EC 1.2.4.4). Catalysed by 2-oxoisovalerate dehydrogenase E1 component subunit alpha: NWE53_23015; 2-oxoisovalerate dehydrogenase E1 component subunit beta: NWE53_23020.
  2-(alpha-Hydroxypropyl)thiamine diphosphate + Enzyme N6-(lipoyl)lysine <=> Enzyme N6-(S-propyldihydrolipoyl)lysine + Thiamin diphosphate (R10997, EC 1.2.4.4). Catalysed by 2-oxoisovalerate dehydrogenase E1 component subunit alpha: NWE53_23015; 2-oxoisovalerate dehydrogenase E1 component subunit beta: NWE53_23020.
  Enzyme N6-(dihydrolipoyl)lysine => Enzyme N6-(lipoyl)lysine. Enzyme N6-(dihydrolipoyl)lysine + NAD+ <=> Enzyme N6-(lipoyl)lysine + NADH + H+ (R07618, EC 1.8.1.4). Catalysed by dihydrolipoyl dehydrogenase: lpdA (NWE53_05970), lpdA (NWE53_14010), lpdA (NWE53_23030).
  beta-Alanine <=> 3-Oxopropanoate. beta-Alanine + 2-Oxoglutarate <=> 3-Oxopropanoate + L-Glutamate (R00908, EC 2.6.1.19). Catalysed by 4-aminobutyrate aminotransferase / (S)-3-amino-2-methylpropionate transaminase / 5-aminovalerate transaminase: gabT (NWE53_05355).
  Acetyl-CoA => Malonyl-CoA. ATP + Acetyl-CoA + HCO3- <=> ADP + Orthophosphate + Malonyl-CoA (R00742, EC 6.4.1.2). Catalysed by acetyl-CoA carboxylase, biotin carboxylase subunit: accC (NWE53_04705); acetyl-CoA carboxylase carboxyl transferase subunit beta: accD (NWE53_02895), accD (NWE53_20895); acetyl-CoA carboxylase biotin carboxyl carrier protein: accB (NWE53_04710).
  Succinate <=> Succinyl-CoA. ATP + Succinate + CoA <=> ADP + Orthophosphate + Succinyl-CoA (R00405, EC 6.2.1.5). Catalysed by succinyl-CoA synthetase alpha subunit: sucD (NWE53_14040); succinyl-CoA synthetase beta subunit: sucC (NWE53_14045).
